1415775.6 (emmamglass/PATHGENN): Sphingolipid metabolism
Organism: Clostridium baratii str. Sullivan
5 reactions and 6 genes.
The model file names no subsystems; reactions are grouped by the subsystem or pathway that their identifiers have in BiGG, VMH, KEGG or MetaCyc, so a group may be only a fragment of its pathway.
Identifiers like vhl:BME96_15610 are KEGG genes, often of other species, which seem to stand in for this genome's matching genes.

1. R06099, EC 3.2.1.23
   LacCer + H2O ⇌ alpha-D-Galactose + Glucocerebroside  (cytosol)
   Genes: vhl:BME96_15610 or cbv:U729_413

2. D-Glucosyl-N-acylsphingosine glucohydrolase, EC 3.2.1.45
   H2O + Glucocerebroside ⇌ Ceramide + ALPHA-D-GLUCOSE  (cytosol)
   Genes: cbv:U729_1753

3. Sphingoid Base-Phosphate Phosphatase (Sphinganine 1-Phosphatase), Endoplasmic Reticulum, EC 3.1.3.-, 3.1.3.4
   Sphinganine 1-phosphate + H2O → Sphinganine + Phosphate  (cytosol)
   Genes: bcr:BCAH187_A2364

4. Digalactosylceramide galactohydrolase, EC 3.2.1.22
   Digalactosylceramide + H2O ⇌ Cerebroside + beta D-Galactose  (cytosol)
   Genes: cbv:U729_2414

5. Sulfatide sulfohydrolase, EC 3.1.6.1, 3.1.6.8
   Sulfatide + H2O ⇌ Sulfate + H+ + Cerebroside  (cytosol)
   Genes: vir:X953_15095